378_genome (pavan-kumar-s/community_modelling): Exchange and demand reactions
Organism: an organism or community that the file does not name
184 reactions.

Boundary reactions, extracellular space, both ways: Phosphate; D-Glucose; Mn2+; Zn2+; Sulfate; Galactose; L-Histidine; L-Proline; Co2+; Maltose; fe3; H+; Na+; L-Alanine; L-Aspartate; L-Cysteine; L-Arginine; L-Lysine; Acetate; Ca2+; Cu2+; Fe2+; Glycine; K+; LACT; L-Methionine; Propionate; Sorbitol; Butyrate; Cl-; Decanoate; Myristic acid; Palmitate; ocdca; octadecenoate; octanoate; H2; Mg; Thiamin; Sucrose; D-Fructose; Xylitol; D-Mannitol; CELB; Deoxycholate; H2O; CO2; Ethanol; Riboflavin; Nicotinamide; PAN; BIOT; Tetrahydrofolate; L-Glutamate; Urate; L-Isoleucine; L-Leucine; L-Phenylalanine; L-Serine; L-Threonine; L-Tryptophan; L-Tyrosine; L-Valine; Chenodiol; Taurochenodeoxycholate; Glycochenodeoxycholate; Taurocholate; Glycocholate.

Boundary reactions, extracellular space, leaves the system: Heme; Choline; Putrescine; Xylose; L-Arabinose; Ni2+; Spermidine; H2S2O3; BET; XAN; L-Malate; Citrate; L-Glutamine; Neu5Ac; Arsenite; L-Asparagine; Cd2+; Fumarate; GLCN; Glycerol; L-Inositol; L-Lactate; Amylotriose; D-Mannose; Molybdate; Ornithine; PPi; Puromycin; L-Rhamnose; Succinate; D-Galacturonate; Xanthosine; Deoxyguanosine; D-Lactate; ddca; tetradecenoate; hexadecenoate; Hexanoate; Hg2+; L-Idonate; Maltotetraose; TRHL; Pb; D-Arabinose; Maltoheptaose; Maltodextrin; GLUM; Itaconate; mql7; Menaquinone 7; methymenaquinol 7; methylmenaquinone 7; GABA; Stachyose; beta-Lactose; Lacto-N-biose; N-Acetyl-beta-D-glucosaminyl-1,3-N-acetyl-D-galactosaminyl-R; N-Acetyl-D-glucosamine; -[GalNAc(alpha1->O)]Ser-; N-Acetyl-beta-D-glucosaminyl-1,6-(N-acetyl-beta-D-glucosaminyl-1,3)- N-acetyl-D-galactosaminyl-R; N-Acetyl-D-chondrosamine; Protein-Linked Serine Or Threonine Residue (O-Glycosylation Site)-e0; starch (n=27, 3xalpha1-6, 23xalpha1-4)-e0; starch (n=19, 3xalpha1-6, 15xalpha1-4)-e0; Maltotridecaose-e0; Maltooctaose-e0; Maltohexaose-e0; Maltoundecaose-e0; Cholate; (5beta,7alpha,12alpha)-7,12-dihydroxy-3-oxocholan-24-oate; Cellulose-e0; Xylan-b-1-4-e0; NH3; O2; 5-Methylthio-D-ribose; Urea; (R)-1,2-Propanediol; 1,2-Propanediol; Acetaldehyde; HCN; DMSO; Methyl sulfide; Formaldehyde; D-Glyceraldehyde; H2O2; H2S; indol; Nitrous oxide; NO; Propanal; (CH3)3NO; MTTL; Methane; CO; Methanol; N2; hn; n-Butanol; Acetone; 1,3-Propanediol; Taurine; CoA; Melibiose; Pyruvate; Inosine; Uridine; D-Ribose; NAD; Adenosine; Guanosine; Cytidine; Folate; Deoxyuridine; D-Galactonate.

Boundary reactions, cytosol, leaves the system: p-Cresol; Biomass.